sucrose biosynthesis III in an organism or community that the file does not name
Subsystem of filtered-Reactions.tbl (DriesClose/Validation-PaRMMoSaHN), a genome-scale metabolic model of an organism or community that the file does not name. It holds 4 reactions and 1 gene.

- D-glucose-6-phosphate <-> D-fructose-6-phosphate in the cytosol. D-glucose-6-phosphate aldose-ketose-isomerase (EC 5.3.1.9), encoded by BPNJPA_03435. KEGG R00771; MetaNetX MNXR106678.
- beta-D-Glucose 6-phosphate <-> D-fructose-6-phosphate in the cytosol. beta-D-Glucose 6-phosphate ketol-isomerase (EC 5.3.1.9), encoded by BPNJPA_03435.
- D-glucose-6-phosphate <-> beta-D-Glucose 6-phosphate in the cytosol. alpha-D-Glucose 6-phosphate ketol-isomerase (EC 5.3.1.9), encoded by BPNJPA_03435.
- 6-O-phosphonato-alpha-D-glucopyranose <-> 6-O-phosphonato-beta-D-fructofuranose in the cytosol. alpha-D-Glucose 6-phosphate ketol-isomerase (EC 5.3.1.9), encoded by BPNJPA_03435.